Ascorbate and aldarate metabolism in Bacillus cereus BAG5X1 1
Subsystem of AGORA2 Bacillus cereus BAG5X1 1, a genome-scale metabolic model of Bacillus cereus BAG5X1 1, version 2.01. It holds 4 reactions and 7 genes.

- D-Galactarate => 5-Dehydro-4-deoxy-D-glucarate + H2O in the cytosol. galactarate dehydratase (EC 4.2.1.42), encoded by IEE_RS01155 or WP_002201362.1 or WP_002198795.1 or IEE_RS19915 or IEE_RS23410.
- L-ascorbate + H+ <=> L-xylo-Hexulonolactone in the cytosol. L-gulono-1,4-lactone oxidase (EC 1.1.3.8), encoded by IEE_RS22580.
- L-gulono-1,4-lactone + O2 => Hydrogen peroxide + L-xylo-Hexulonolactone in the cytosol. L-gulono-1,4-lactone oxidase (EC 1.1.3.8), encoded by IEE_RS22580.
- L-gulono-1,4-lactone + H2O <=> L-gulonate + H+ in the cytosol. L-Gulono-1,4-lactone lactonohydrolase, encoded by WP_002029319.1.